Metabolic pathways - Klebsiella variicola KP5-1 (part 2 of 10)
KEGG pathway kpk01100
Organism: Klebsiella variicola KP5-1 (Prokaryotes > Bacteria > Enterobacteria > Klebsiella)
The steps and any description are KEGG's general ones. This genome's genes are matched to them by orthology.

Pentose phosphate pathway (Pentose phosphate cycle) (module M00004, complete in this genome)
(3) 6-Phospho-D-gluconate <=> D-Ribulose 5-phosphate. 6-Phospho-D-gluconate + NADP+ <=> D-Ribulose 5-phosphate + CO2 + NADPH + H+ (R01528, EC 1.1.1.44). Catalysed by 6-phosphogluconate dehydrogenase: A593_02325. Alternatively: 6-Phospho-D-gluconate + NAD+ <=> D-Ribulose 5-phosphate + CO2 + NADH + H+ (R10221, EC 1.1.1.343). Catalysed by 6-phosphogluconate dehydrogenase: A593_02325.
(4) D-Ribulose 5-phosphate <=> D-Xylulose 5-phosphate (R01529, EC 5.1.3.1). Catalysed by ribulose-phosphate 3-epimerase: A593_08980.
(5) From the product of step 3: D-Ribulose 5-phosphate <=> D-Ribose 5-phosphate. D-Ribose 5-phosphate <=> D-Ribulose 5-phosphate (R01056, EC 5.3.1.6). Catalysed by ribose 5-phosphate isomerase A: A593_06915.
(6) D-Ribose 5-phosphate + D-Xylulose 5-phosphate <=> Sedoheptulose 7-phosphate + D-Glyceraldehyde 3-phosphate. Sedoheptulose 7-phosphate + D-Glyceraldehyde 3-phosphate <=> D-Ribose 5-phosphate + D-Xylulose 5-phosphate (R01641, EC 2.2.1.1). Catalysed by transketolase: A593_04255, A593_06955, A593_17450, A593_17455, A593_18625, A593_18630.
(7) Sedoheptulose 7-phosphate + D-Glyceraldehyde 3-phosphate <=> D-Erythrose 4-phosphate + D-Fructose 6-phosphate (R08575, EC 2.2.1.2). Catalysed by transaldolase: A593_04250, A593_14390.
(8) D-Erythrose 4-phosphate + D-Xylulose 5-phosphate <=> D-Fructose 6-phosphate + D-Glyceraldehyde 3-phosphate. D-Fructose 6-phosphate + D-Glyceraldehyde 3-phosphate <=> D-Erythrose 4-phosphate + D-Xylulose 5-phosphate (R01067, EC 2.2.1.1). Catalysed by transketolase: A593_04255, A593_06955, A593_17450, A593_17455, A593_18625, A593_18630.
(9) D-Fructose 6-phosphate <=> alpha-D-Glucose 6-phosphate. alpha-D-Glucose 6-phosphate <=> D-Fructose 6-phosphate (R13199, EC 5.3.1.9). Catalysed by glucose-6-phosphate isomerase: pgi (A593_12165).
(10) alpha-D-Glucose 6-phosphate <=> beta-D-Glucose 6-phosphate (R02739, EC 5.1.3.15, 5.3.1.9). Catalysed by glucose-6-phosphate 1-epimerase: A593_20705; glucose-6-phosphate isomerase: pgi.

Valine/isoleucine biosynthesis, pyruvate => valine / 2-oxobutanoate => isoleucine (module M00019, complete in this genome)
(1) Pyruvate <=> (S)-2-Acetolactate. (S)-2-Acetolactate + CO2 <=> 2 Pyruvate (R00226, EC 2.2.1.6). Catalysed by acetolactate synthase I/II/III large subunit: A593_05610, A593_10570, A593_11440, A593_14815, A593_25265; acetolactate synthase I/III small subunit: A593_10565, ilvH (A593_14820); acetolactate synthase II small subunit: ilvM (A593_11445).
(2) (S)-2-Acetolactate <=> 3-Hydroxy-3-methyl-2-oxobutanoic acid (R05071, EC 1.1.1.86). Catalysed by ketol-acid reductoisomerase: A593_11470.
(3) 3-Hydroxy-3-methyl-2-oxobutanoic acid => (R)-2,3-Dihydroxy-3-methylbutanoate. (R)-2,3-Dihydroxy-3-methylbutanoate + NADP+ <=> 3-Hydroxy-3-methyl-2-oxobutanoic acid + NADPH + H+ (R04440, EC 1.1.1.86). Catalysed by ketol-acid reductoisomerase: A593_11470.
* Alternative to steps 2-3: (S)-2-Acetolactate => (R)-2,3-Dihydroxy-3-methylbutanoate. (R)-2,3-Dihydroxy-3-methylbutanoate + NADP+ <=> (S)-2-Acetolactate + NADPH + H+ (R04439, EC 1.1.1.86). Catalysed by ketol-acid reductoisomerase: A593_11470.
(4) (R)-2,3-Dihydroxy-3-methylbutanoate <=> 3-Methyl-2-oxobutanoic acid. (R)-2,3-Dihydroxy-3-methylbutanoate <=> 3-Methyl-2-oxobutanoic acid + H2O (R04441, EC 4.2.1.9). Catalysed by dihydroxy-acid dehydratase: A593_11455.
(5) 3-Methyl-2-oxobutanoic acid <=> L-Valine. L-Valine + 2-Oxoglutarate <=> 3-Methyl-2-oxobutanoic acid + L-Glutamate (R01214, EC 2.6.1.42). Catalysed by branched-chain amino acid aminotransferase: A593_11450.
(6) New starting compound: 2-Oxobutanoate <=> (S)-2-Aceto-2-hydroxybutanoate. Pyruvate + 2-Oxobutanoate <=> (S)-2-Aceto-2-hydroxybutanoate + CO2 (R08648, EC 2.2.1.6). Catalysed by acetolactate synthase I/II/III large subunit: A593_05610, A593_10570, A593_11440, A593_14815, A593_25265; acetolactate synthase I/III small subunit: A593_10565, ilvH; acetolactate synthase II small subunit: ilvM.
(7) (S)-2-Aceto-2-hydroxybutanoate <=> (R)-3-Hydroxy-3-methyl-2-oxopentanoate (R05069, EC 1.1.1.86). Catalysed by ketol-acid reductoisomerase: A593_11470.
(8) (R)-3-Hydroxy-3-methyl-2-oxopentanoate => (R)-2,3-Dihydroxy-3-methylpentanoate. (R)-2,3-Dihydroxy-3-methylpentanoate + NADP+ <=> (R)-3-Hydroxy-3-methyl-2-oxopentanoate + NADPH + H+ (R05068, EC 1.1.1.86). Catalysed by ketol-acid reductoisomerase: A593_11470.
(9) (R)-2,3-Dihydroxy-3-methylpentanoate <=> (S)-3-Methyl-2-oxopentanoic acid. (R)-2,3-Dihydroxy-3-methylpentanoate <=> (S)-3-Methyl-2-oxopentanoic acid + H2O (R05070, EC 4.2.1.9). Catalysed by dihydroxy-acid dehydratase: A593_11455.
(10) (S)-3-Methyl-2-oxopentanoic acid <=> L-Isoleucine. L-Isoleucine + 2-Oxoglutarate <=> (S)-3-Methyl-2-oxopentanoic acid + L-Glutamate (R02199, EC 2.6.1.42). Catalysed by branched-chain amino acid aminotransferase: A593_11450.

Methionine salvage pathway (module M00034, complete in this genome)
(1) L-Methionine <=> S-Adenosyl-L-methionine. Orthophosphate + Diphosphate + S-Adenosyl-L-methionine <=> ATP + L-Methionine + H2O (R00177, EC 2.5.1.6). Catalysed by S-adenosylmethionine synthetase: A593_06985.
(2) S-Adenosyl-L-methionine <=> S-Adenosylmethioninamine. S-Adenosyl-L-methionine + H+ <=> S-Adenosylmethioninamine + CO2 (R00178, EC 4.1.1.50). Catalysed by S-adenosylmethionine decarboxylase: A593_15040.
(3) S-Adenosylmethioninamine <=> 5'-Methylthioadenosine. S-Adenosylmethioninamine + Putrescine <=> 5'-Methylthioadenosine + Spermidine (R01920, EC 2.5.1.16). Catalysed by spermidine synthase: A593_15045.
(4) 5'-Methylthioadenosine <=> 5-Methylthio-D-ribose. 5'-Methylthioadenosine + H2O <=> Adenine + 5-Methylthio-D-ribose (R01401, EC 3.2.2.9). Catalysed by adenosylhomocysteine nucleosidase: A593_15285.
(5) 5-Methylthio-D-ribose <=> S-Methyl-5-thio-D-ribose 1-phosphate. ATP + 5-Methylthio-D-ribose <=> ADP + S-Methyl-5-thio-D-ribose 1-phosphate (R04143, EC 2.7.1.100). Catalysed by 5-methylthioribose kinase: A593_17595.
* Alternative to steps 4-5: 5'-Methylthioadenosine <=> S-Methyl-5-thio-D-ribose 1-phosphate. 5'-Methylthioadenosine + Orthophosphate <=> Adenine + S-Methyl-5-thio-D-ribose 1-phosphate (R01402, EC 2.4.2.28). Catalysed by purine-nucleoside/S-methyl-5'-thioadenosine phosphorylase / adenosine deaminase: A593_04790, A593_25630.
(6) S-Methyl-5-thio-D-ribose 1-phosphate <=> S-Methyl-5-thio-D-ribulose 1-phosphate (R04420, EC 5.3.1.23). Catalysed by methylthioribose-1-phosphate isomerase: A593_17600.
(7) S-Methyl-5-thio-D-ribulose 1-phosphate <=> 2,3-Diketo-5-methylthiopentyl-1-phosphate. S-Methyl-5-thio-D-ribulose 1-phosphate <=> 2,3-Diketo-5-methylthiopentyl-1-phosphate + H2O (R07392, EC 4.2.1.109). Catalysed by methylthioribulose-1-phosphate dehydratase: A593_17640.
(8) 2,3-Diketo-5-methylthiopentyl-1-phosphate <=> 2-Hydroxy-3-keto-5-methylthiopentenyl-1-phosphate. Reaction R07393. No gene is listed for this step.
(9) 2-Hydroxy-3-keto-5-methylthiopentenyl-1-phosphate <=> 1,2-Dihydroxy-5-(methylthio)pent-1-en-3-one. Reaction R07394. No gene is listed for this step.
* Alternative to steps 8-9: 2,3-Diketo-5-methylthiopentyl-1-phosphate <=> 1,2-Dihydroxy-5-(methylthio)pent-1-en-3-one. 2,3-Diketo-5-methylthiopentyl-1-phosphate + H2O <=> 1,2-Dihydroxy-5-(methylthio)pent-1-en-3-one + Orthophosphate (R07395, EC 3.1.3.77). Catalysed by enolase-phosphatase E1: A593_17690.
(10) 1,2-Dihydroxy-5-(methylthio)pent-1-en-3-one <=> 4-Methylthio-2-oxobutanoic acid. 1,2-Dihydroxy-5-(methylthio)pent-1-en-3-one + Oxygen <=> 4-Methylthio-2-oxobutanoic acid + Formate (R07364, EC 1.13.11.54). Catalysed by 1,2-dihydroxy-3-keto-5-methylthiopentene dioxygenase: A593_17685.
(11) 4-Methylthio-2-oxobutanoic acid => L-Methionine. 4-Methylthio-2-oxobutanoic acid + L-Glutamate <=> L-Methionine + 2-Oxoglutarate (R07396, EC 2.6.1.57). Catalysed by aromatic-amino-acid transaminase: A593_12285, A593_21660. Alternatively: L-Glutamine + 4-Methylthio-2-oxobutanoic acid <=> 2-Oxoglutaramate + L-Methionine (R12507, EC 2.6.1.117). Catalysed by L-glutamine---4-(methylsulfanyl)-2-oxobutanoate aminotransferase: A593_21640.

Histidine biosynthesis, PRPP => histidine (module M00026, complete in this genome)
(1) 5-Phospho-alpha-D-ribose 1-diphosphate <=> 1-(5-Phospho-D-ribosyl)-ATP. 1-(5-Phospho-D-ribosyl)-ATP + Diphosphate <=> ATP + 5-Phospho-alpha-D-ribose 1-diphosphate (R01071, EC 2.4.2.17). Catalysed by ATP phosphoribosyltransferase: hisG (A593_02225).
(2) 1-(5-Phospho-D-ribosyl)-ATP <=> Phosphoribosyl-AMP. 1-(5-Phospho-D-ribosyl)-ATP + H2O <=> Phosphoribosyl-AMP + Diphosphate (R04035, EC 3.6.1.31). Catalysed by phosphoribosyl-AMP cyclohydrolase / phosphoribosyl-ATP pyrophosphohydrolase: A593_02260.
(3) Phosphoribosyl-AMP <=> 5-(5-Phospho-D-ribosylaminoformimino)-1-(5-phosphoribosyl)-imidazole-4-carboxamide. Phosphoribosyl-AMP + H2O <=> 5-(5-Phospho-D-ribosylaminoformimino)-1-(5-phosphoribosyl)-imidazole-4-carboxamide (R04037, EC 3.5.4.19). Catalysed by phosphoribosyl-AMP cyclohydrolase / phosphoribosyl-ATP pyrophosphohydrolase: A593_02260.
(4) 5-(5-Phospho-D-ribosylaminoformimino)-1-(5-phosphoribosyl)-imidazole-4-carboxamide <=> N-(5'-Phospho-D-1'-ribulosylformimino)-5-amino-1-(5''-phospho-D-ribosyl)-4-imidazolecarboxamide (R04640, EC 5.3.1.16). Catalysed by phosphoribosylformimino-5-aminoimidazole carboxamide ribotide isomerase: A593_02250.
(5) N-(5'-Phospho-D-1'-ribulosylformimino)-5-amino-1-(5''-phospho-D-ribosyl)-4-imidazolecarboxamide <=> D-erythro-1-(Imidazol-4-yl)glycerol 3-phosphate. N-(5'-Phospho-D-1'-ribulosylformimino)-5-amino-1-(5''-phospho-D-ribosyl)-4-imidazolecarboxamide + L-Glutamine <=> D-erythro-1-(Imidazol-4-yl)glycerol 3-phosphate + 1-(5'-Phosphoribosyl)-5-amino-4-imidazolecarboxamide + L-Glutamate (R04558, EC 4.3.2.10). Catalysed by imidazole glycerol-phosphate synthase subunit HisF: A593_02255; imidazole glycerol-phosphate synthase subunit HisH: hisH (A593_02245).
(6) D-erythro-1-(Imidazol-4-yl)glycerol 3-phosphate <=> 3-(Imidazol-4-yl)-2-oxopropyl phosphate. D-erythro-1-(Imidazol-4-yl)glycerol 3-phosphate <=> 3-(Imidazol-4-yl)-2-oxopropyl phosphate + H2O (R03457, EC 4.2.1.19). Catalysed by imidazoleglycerol-phosphate dehydratase / histidinol-phosphatase: A593_02240.
(7) 3-(Imidazol-4-yl)-2-oxopropyl phosphate <=> L-Histidinol phosphate. L-Histidinol phosphate + 2-Oxoglutarate <=> 3-(Imidazol-4-yl)-2-oxopropyl phosphate + L-Glutamate (R03243, EC 2.6.1.9). Catalysed by histidinol-phosphate aminotransferase: A593_02235.
(8) L-Histidinol phosphate <=> L-Histidinol. L-Histidinol phosphate + H2O <=> L-Histidinol + Orthophosphate (R03013, EC 3.1.3.15). Catalysed by imidazoleglycerol-phosphate dehydratase / histidinol-phosphatase: A593_02240.
(9) L-Histidinol <=> L-Histidinal. L-Histidinol + NAD+ <=> L-Histidinal + NADH + H+ (R03012, EC 1.1.1.23). Catalysed by histidinol dehydrogenase: hisD (A593_02230), A593_26090.
(10) L-Histidinal <=> L-Histidine. L-Histidinal + H2O + NAD+ <=> L-Histidine + NADH + H+ (R01163, EC 1.1.1.23). Catalysed by histidinol dehydrogenase: hisD, A593_26090.

KDO2-lipid A biosynthesis, Raetz pathway, LpxL-LpxM type (module M00060, complete in this genome)
(1) UDP-N-acetyl-alpha-D-glucosamine <=> UDP-3-O-(3-hydroxytetradecanoyl)-N-acetylglucosamine. (3R)-3-Hydroxytetradecanoyl-[acyl-carrier protein] + UDP-N-acetyl-alpha-D-glucosamine <=> Acyl-carrier protein + UDP-3-O-(3-hydroxytetradecanoyl)-N-acetylglucosamine (R04567, EC 2.3.1.129). Catalysed by UDP-N-acetylglucosamine acyltransferase: A593_15385.
(2) UDP-3-O-(3-hydroxytetradecanoyl)-N-acetylglucosamine <=> UDP-3-O-(3-hydroxytetradecanoyl)-D-glucosamine. UDP-3-O-(3-hydroxytetradecanoyl)-N-acetylglucosamine + H2O <=> UDP-3-O-(3-hydroxytetradecanoyl)-D-glucosamine + Acetate (R04587, EC 3.5.1.108). Catalysed by UDP-3-O-[3-hydroxymyristoyl] N-acetylglucosamine deacetylase: lpxC (A593_14905).
(3) UDP-3-O-(3-hydroxytetradecanoyl)-D-glucosamine <=> UDP-2,3-bis(3-hydroxytetradecanoyl)glucosamine. UDP-3-O-(3-hydroxytetradecanoyl)-D-glucosamine + (3R)-3-Hydroxytetradecanoyl-[acyl-carrier protein] <=> UDP-2,3-bis(3-hydroxytetradecanoyl)glucosamine + Acyl-carrier protein (R04550, EC 2.3.1.191). Catalysed by UDP-3-O-[3-hydroxymyristoyl] glucosamine N-acyltransferase: lpxD (A593_15375).
(4) UDP-2,3-bis(3-hydroxytetradecanoyl)glucosamine <=> Lipid X. UDP-2,3-bis(3-hydroxytetradecanoyl)glucosamine + H2O <=> UMP + Lipid X (R04549, EC 3.6.1.54). Catalysed by UDP-2,3-diacylglucosamine hydrolase: A593_16795.
(5) UDP-2,3-bis(3-hydroxytetradecanoyl)glucosamine + Lipid X <=> Lipid A disaccharide. UDP-2,3-bis(3-hydroxytetradecanoyl)glucosamine + Lipid X <=> UDP + Lipid A disaccharide (R04606, EC 2.4.1.182). Catalysed by lipid-A-disaccharide synthase: lpxB (A593_15390).
(6) Lipid A disaccharide <=> 2,3,2'3'-Tetrakis(3-hydroxytetradecanoyl)-D-glucosaminyl-1,6-beta-D-glucosamine 1,4'-bisphosphate. ATP + Lipid A disaccharide <=> ADP + 2,3,2'3'-Tetrakis(3-hydroxytetradecanoyl)-D-glucosaminyl-1,6-beta-D-glucosamine 1,4'-bisphosphate (R04657, EC 2.7.1.130). Catalysed by tetraacyldisaccharide 4'-kinase: lpxK (A593_19230).
(7) 2,3,2'3'-Tetrakis(3-hydroxytetradecanoyl)-D-glucosaminyl-1,6-beta-D-glucosamine 1,4'-bisphosphate <=> 3-Deoxy-D-manno-octulosonyl-lipid IV(A). 2,3,2'3'-Tetrakis(3-hydroxytetradecanoyl)-D-glucosaminyl-1,6-beta-D-glucosamine 1,4'-bisphosphate + CMP-3-deoxy-D-manno-octulosonate <=> 3-Deoxy-D-manno-octulosonyl-lipid IV(A) + CMP (R04658, EC 2.4.99.12). Catalysed by 3-deoxy-D-manno-octulosonic-acid transferase: A593_10080.
(8) 3-Deoxy-D-manno-octulosonyl-lipid IV(A) <=> KDO2-lipid IVA. 3-Deoxy-D-manno-octulosonyl-lipid IV(A) + CMP-3-deoxy-D-manno-octulosonate <=> KDO2-lipid IVA + CMP (R05074, EC 2.4.99.13). Catalysed by 3-deoxy-D-manno-octulosonic-acid transferase: A593_10080.
(9) KDO2-lipid IVA <=> Lauroyl-KDO2-lipid IV(A). Dodecanoyl-[acyl-carrier protein] + KDO2-lipid IVA <=> Lauroyl-KDO2-lipid IV(A) + Acyl-carrier protein (R05146, EC 2.3.1.241). Catalysed by Kdo2-lipid IVA lauroyltransferase/acyltransferase: A593_16880, A593_19840.
(10) Lauroyl-KDO2-lipid IV(A) <=> KDO2-lipid A. Tetradecanoyl-[acp] + Lauroyl-KDO2-lipid IV(A) <=> KDO2-lipid A + Acyl-carrier protein (R05075, EC 2.3.1.243). Catalysed by lauroyl-Kdo2-lipid IVA myristoyltransferase: A593_01490.

Glycolysis (Embden-Meyerhof pathway), glucose => pyruvate (module M00001, complete in this genome)
(1) alpha-D-Glucose <=> alpha-D-Glucose 6-phosphate. ATP + alpha-D-Glucose <=> ADP + alpha-D-Glucose 6-phosphate (R01786, EC 2.7.1.2). Catalysed by glucokinase: glk (A593_03945).
(2) alpha-D-Glucose 6-phosphate <=> D-Fructose 6-phosphate. Reaction R13199 (pgi), as in step 9 of module M00004.
(3) D-Fructose 6-phosphate <=> D-Fructose 1,6-bisphosphate. ATP + D-Fructose 6-phosphate <=> ADP + D-Fructose 1,6-bisphosphate (R00756, EC 2.7.1.11). Catalysed by 6-phosphofructokinase 1: A593_11080, A593_11250; 6-phosphofructokinase 2: A593_00485.
(4) D-Fructose 1,6-bisphosphate <=> Glycerone phosphate + D-Glyceraldehyde 3-phosphate (R01068, EC 4.1.2.13). Catalysed by fructose-bisphosphate aldolase, class II: A593_06940, A593_16125; fructose-bisphosphate aldolase, class I: A593_02535.
(5) Glycerone phosphate <=> D-Glyceraldehyde 3-phosphate. D-Glyceraldehyde 3-phosphate <=> Glycerone phosphate (R01015, EC 5.3.1.1). Catalysed by triosephosphate isomerase (TIM): A593_10250.
(6) D-Glyceraldehyde 3-phosphate <=> 3-Phospho-D-glyceroyl phosphate. D-Glyceraldehyde 3-phosphate + Orthophosphate + NAD+ <=> 3-Phospho-D-glyceroyl phosphate + NADH + H+ (R01061, EC 1.2.1.12). Catalysed by glyceraldehyde 3-phosphate dehydrogenase (phosphorylating): A593_20710, A593_22060, A593_23290.
(7) 3-Phospho-D-glyceroyl phosphate <=> 3-Phospho-D-glycerate. ATP + 3-Phospho-D-glycerate <=> ADP + 3-Phospho-D-glyceroyl phosphate (R01512, EC 2.7.2.3). Catalysed by phosphoglycerate kinase: A593_06945.
(8) 3-Phospho-D-glycerate <=> 2-Phospho-D-glycerate. 2-Phospho-D-glycerate <=> 3-Phospho-D-glycerate (R01518, EC 5.4.2.11, 5.4.2.12). Catalysed by 2,3-bisphosphoglycerate-dependent phosphoglycerate mutase: gpmA (A593_18285); 2,3-bisphosphoglycerate-independent phosphoglycerate mutase: A593_09995; 2,3-bisphosphoglycerate-dependent phosphoglycerate mutase: A593_14320.
(9) 2-Phospho-D-glycerate <=> Phosphoenolpyruvate. 2-Phospho-D-glycerate <=> Phosphoenolpyruvate + H2O (R00658, EC 4.2.1.11). Catalysed by enolase 1/2/3: eno (A593_05800), A593_26150.
(10) Phosphoenolpyruvate <=> Pyruvate. ATP + Pyruvate <=> ADP + Phosphoenolpyruvate (R00200, EC 2.7.1.40). Catalysed by pyruvate kinase: A593_01465, A593_25725.

Lysine biosynthesis, succinyl-DAP pathway, aspartate => lysine (module M00016, complete in this genome)
(1) L-Aspartate <=> 4-Phospho-L-aspartate. ATP + L-Aspartate <=> ADP + 4-Phospho-L-aspartate (R00480, EC 2.7.2.4). Catalysed by aspartate kinase: A593_12160; bifunctional aspartokinase / homoserine dehydrogenase 1: thrA (A593_14360); bifunctional aspartokinase / homoserine dehydrogenase 2: metL (A593_11305).
(2) 4-Phospho-L-aspartate <=> L-Aspartate 4-semialdehyde. L-Aspartate 4-semialdehyde + Orthophosphate + NADP+ <=> 4-Phospho-L-aspartate + NADPH + H+ (R02291, EC 1.2.1.11). Catalysed by aspartate-semialdehyde dehydrogenase: A593_09200, A593_23660.
(3) L-Aspartate 4-semialdehyde <=> (2S,4S)-4-Hydroxy-2,3,4,5-tetrahydrodipicolinate. L-Aspartate 4-semialdehyde + Pyruvate <=> (2S,4S)-4-Hydroxy-2,3,4,5-tetrahydrodipicolinate + H2O (R10147, EC 4.3.3.7). Catalysed by 4-hydroxy-tetrahydrodipicolinate synthase: A593_01670, A593_04320, A593_13140, A593_20490, A593_22825.
(4) (2S,4S)-4-Hydroxy-2,3,4,5-tetrahydrodipicolinate <=> 2,3,4,5-Tetrahydrodipicolinate. 2,3,4,5-Tetrahydrodipicolinate + NAD+ + H2O <=> (2S,4S)-4-Hydroxy-2,3,4,5-tetrahydrodipicolinate + NADH + H+ (R04198, EC 1.17.1.8). Catalysed by 4-hydroxy-tetrahydrodipicolinate reductase: A593_14565. Alternatively: 2,3,4,5-Tetrahydrodipicolinate + NADP+ + H2O <=> (2S,4S)-4-Hydroxy-2,3,4,5-tetrahydrodipicolinate + NADPH + H+ (R04199, EC 1.17.1.8). Catalysed by 4-hydroxy-tetrahydrodipicolinate reductase: A593_14565.
(5) 2,3,4,5-Tetrahydrodipicolinate <=> N-Succinyl-2-L-amino-6-oxoheptanedioate. Succinyl-CoA + 2,3,4,5-Tetrahydrodipicolinate + H2O <=> CoA + N-Succinyl-2-L-amino-6-oxoheptanedioate (R04365, EC 2.3.1.117). Catalysed by 2,3,4,5-tetrahydropyridine-2,6-dicarboxylate N-succinyltransferase: dapD (A593_15310).
(6) N-Succinyl-2-L-amino-6-oxoheptanedioate <=> N-Succinyl-LL-2,6-diaminoheptanedioate. N-Succinyl-LL-2,6-diaminoheptanedioate + 2-Oxoglutarate <=> N-Succinyl-2-L-amino-6-oxoheptanedioate + L-Glutamate (R04475, EC 2.6.1.17). Catalysed by acetylornithine/N-succinyldiaminopimelate aminotransferase: argD (A593_08920).
(7) N-Succinyl-LL-2,6-diaminoheptanedioate <=> LL-2,6-Diaminoheptanedioate. N-Succinyl-LL-2,6-diaminoheptanedioate + H2O <=> Succinate + LL-2,6-Diaminoheptanedioate (R02734, EC 3.5.1.18). Catalysed by succinyl-diaminopimelate desuccinylase: A593_04285, A593_23370.
(8) LL-2,6-Diaminoheptanedioate <=> meso-2,6-Diaminoheptanedioate (R02735, EC 5.1.1.7). Catalysed by diaminopimelate epimerase: dapF (A593_11650), A593_24385.
(9) meso-2,6-Diaminoheptanedioate <=> L-Lysine. meso-2,6-Diaminoheptanedioate <=> L-Lysine + CO2 (R00451, EC 4.1.1.20). Catalysed by diaminopimelate decarboxylase: A593_06395.

Cobalamin biosynthesis, cobyrinate a,c-diamide => cobalamin (module M00122, complete in this genome)
(1) Cob(II)yrinate a,c diamide <=> Adenosyl cobyrinate a,c diamide. 2 ATP + 2 Cob(II)yrinate a,c diamide + [Reduced NADPH---hemoprotein reductase] <=> 2 Triphosphate + 2 Adenosyl cobyrinate a,c diamide + [Oxidized NADPH---hemoprotein reductase] (R12184, EC 2.5.1.17). Catalysed by cob(I)alamin adenosyltransferase: A593_21065.
(2) Adenosyl cobyrinate a,c diamide <=> Adenosyl cobyrinate hexaamide. Adenosyl cobyrinate a,c diamide + 4 L-Glutamine + 4 ATP + 4 H2O <=> Adenosyl cobyrinate hexaamide + 4 L-Glutamate + 4 Orthophosphate + 4 ADP (R05225, EC 6.3.5.10). Catalysed by adenosylcobyric acid synthase: A593_06050.
(3) Adenosyl cobyrinate hexaamide <=> Adenosyl cobinamide. ATP + Adenosyl cobyrinate hexaamide + (R)-1-Aminopropan-2-ol <=> ADP + Orthophosphate + Adenosyl cobinamide (R07302, EC 6.3.1.10). Catalysed by adenosylcobinamide-phosphate synthase: A593_06125.
(4) Adenosyl cobinamide <=> Adenosyl cobinamide phosphate. Adenosyl cobinamide + ATP <=> Adenosyl cobinamide phosphate + ADP (R05221, EC 2.7.1.156). Catalysed by adenosylcobinamide kinase / adenosylcobinamide-phosphate guanylyltransferase: cobU (A593_06045). Alternatively: Adenosyl cobinamide + GTP <=> Adenosyl cobinamide phosphate + GDP (R06558, EC 2.7.1.156). Catalysed by adenosylcobinamide kinase / adenosylcobinamide-phosphate guanylyltransferase: cobU.
* Alternative to steps 3-4: Adenosyl cobyrinate hexaamide <=> Adenosyl cobinamide phosphate. Adenosyl cobyrinate hexaamide + D-1-Aminopropan-2-ol O-phosphate + ATP <=> Adenosyl cobinamide phosphate + ADP + Orthophosphate (R06529, EC 6.3.1.10). Catalysed by adenosylcobinamide-phosphate synthase: A593_06125.
(5) Adenosyl cobinamide phosphate <=> Adenosine-GDP-cobinamide. Adenosyl cobinamide phosphate + GTP <=> Adenosine-GDP-cobinamide + Diphosphate (R05222, EC 2.7.7.62). Catalysed by adenosylcobinamide kinase / adenosylcobinamide-phosphate guanylyltransferase: cobU.
(6) New starting compound: Dimethylbenzimidazole <=> N1-(5-Phospho-alpha-D-ribosyl)-5,6-dimethylbenzimidazole. Nicotinate D-ribonucleotide + Dimethylbenzimidazole <=> Nicotinate + N1-(5-Phospho-alpha-D-ribosyl)-5,6-dimethylbenzimidazole + H+ (R04148, EC 2.4.2.21). Catalysed by nicotinate-nucleotide--dimethylbenzimidazole phosphoribosyltransferase: cobT (A593_02060), cobT (A593_06040).
(7) N1-(5-Phospho-alpha-D-ribosyl)-5,6-dimethylbenzimidazole <=> alpha-Ribazole. N1-(5-Phospho-alpha-D-ribosyl)-5,6-dimethylbenzimidazole + H2O <=> alpha-Ribazole + Orthophosphate (R04594, EC 3.1.3.73). Catalysed by alpha-ribazole phosphatase: A593_17825.
(8) Adenosine-GDP-cobinamide + alpha-Ribazole <=> Cobamide coenzyme. Cobamide coenzyme + GMP <=> Adenosine-GDP-cobinamide + alpha-Ribazole (R05223, EC 2.7.8.26). Catalysed by adenosylcobinamide-GDP ribazoletransferase: cobS (A593_02065).

Pimeloyl-ACP biosynthesis, BioC-BioH pathway, malonyl-ACP => pimeloyl-ACP (module M00572, complete in this genome)
(1) Malonyl-[acyl-carrier protein] <=> Malonyl-[acp] methyl ester. S-Adenosyl-L-methionine + Malonyl-[acyl-carrier protein] <=> S-Adenosyl-L-homocysteine + Malonyl-[acp] methyl ester (R09543, EC 2.1.1.197). Catalysed by malonyl-CoA O-methyltransferase: A593_18485.
(2) Malonyl-[acp] methyl ester <=> 3-Ketoglutaryl-[acp] methyl ester. Malonyl-[acp] methyl ester + Malonyl-[acyl-carrier protein] <=> 3-Ketoglutaryl-[acp] methyl ester + CO2 + Acyl-carrier protein (R10115, EC 2.3.1.179, 2.3.1.41). Catalysed by 3-oxoacyl-[acyl-carrier-protein] synthase I: A593_03450; 3-oxoacyl-[acyl-carrier-protein] synthase II: A593_19965, A593_23680.
(3) 3-Ketoglutaryl-[acp] methyl ester <=> 3-Hydroxyglutaryl-[acp] methyl ester. 3-Ketoglutaryl-[acp] methyl ester + NADPH + H+ <=> 3-Hydroxyglutaryl-[acp] methyl ester + NADP+ (R10116, EC 1.1.1.100). Catalysed by 3-oxoacyl-[acyl-carrier protein] reductase: A593_01840, A593_01845, A593_17560, fabG, A593_20530.
(4) 3-Hydroxyglutaryl-[acp] methyl ester <=> Enoylglutaryl-[acp] methyl ester. 3-Hydroxyglutaryl-[acp] methyl ester <=> Enoylglutaryl-[acp] methyl ester + H2O (R10117, EC 4.2.1.59). Catalysed by 3-hydroxyacyl-[acyl-carrier-protein] dehydratase: A593_15380.
(5) Enoylglutaryl-[acp] methyl ester <=> Glutaryl-[acp] methyl ester. Enoylglutaryl-[acp] methyl ester + NADPH + H+ <=> Glutaryl-[acp] methyl ester + NADP+ (R10118, EC 1.3.1.10). Catalysed by enoyl-[acyl-carrier protein] reductase I: A593_21170.
(6) Glutaryl-[acp] methyl ester <=> 3-Ketopimeloyl-[acp] methyl ester. Glutaryl-[acp] methyl ester + Malonyl-[acyl-carrier protein] <=> 3-Ketopimeloyl-[acp] methyl ester + CO2 + Acyl-carrier protein (R10119, EC 2.3.1.179, 2.3.1.41). Catalysed by 3-oxoacyl-[acyl-carrier-protein] synthase I: A593_03450; 3-oxoacyl-[acyl-carrier-protein] synthase II: A593_19965, A593_23680.
(7) 3-Ketopimeloyl-[acp] methyl ester <=> 3-Hydroxypimeloyl-[acp] methyl ester. 3-Ketopimeloyl-[acp] methyl ester + NADPH + H+ <=> 3-Hydroxypimeloyl-[acp] methyl ester + NADP+ (R10120, EC 1.1.1.100). Catalysed by 3-oxoacyl-[acyl-carrier protein] reductase: A593_01840, A593_01845, A593_17560, fabG, A593_20530.
(8) 3-Hydroxypimeloyl-[acp] methyl ester <=> Enoylpimeloyl-[acp] methyl ester. 3-Hydroxypimeloyl-[acp] methyl ester <=> Enoylpimeloyl-[acp] methyl ester + H2O (R10121, EC 4.2.1.59). Catalysed by 3-hydroxyacyl-[acyl-carrier-protein] dehydratase: A593_15380.
(9) Enoylpimeloyl-[acp] methyl ester <=> Pimeloyl-[acyl-carrier protein] methyl ester. Enoylpimeloyl-[acp] methyl ester + NADPH + H+ <=> Pimeloyl-[acyl-carrier protein] methyl ester + NADP+ (R10122, EC 1.3.1.10). Catalysed by enoyl-[acyl-carrier protein] reductase I: A593_21170.
(10) Pimeloyl-[acyl-carrier protein] methyl ester <=> Pimeloyl-[acyl-carrier protein]. Pimeloyl-[acyl-carrier protein] methyl ester + H2O <=> Pimeloyl-[acyl-carrier protein] + Methanol (R09725, EC 3.1.1.85). Catalysed by pimeloyl-[acyl-carrier protein] methyl ester esterase: A593_09110.

Riboflavin biosynthesis, plants and bacteria, GTP => riboflavin/FMN/FAD (module M00125, complete in this genome)
(1) GTP <=> 2,5-Diamino-6-(5-phospho-D-ribosylamino)pyrimidin-4(3H)-one. GTP + 4 H2O <=> Formate + 2,5-Diamino-6-(5-phospho-D-ribosylamino)pyrimidin-4(3H)-one + 2 Orthophosphate (R00425, EC 3.5.4.25). Catalysed by GTP cyclohydrolase II: ribA (A593_21110).
(2) 2,5-Diamino-6-(5-phospho-D-ribosylamino)pyrimidin-4(3H)-one <=> 5-Amino-6-(5'-phosphoribosylamino)uracil. 2,5-Diamino-6-(5-phospho-D-ribosylamino)pyrimidin-4(3H)-one + H2O <=> 5-Amino-6-(5'-phosphoribosylamino)uracil + Ammonia (R03459, EC 3.5.4.26). Catalysed by diaminohydroxyphosphoribosylaminopyrimidine deaminase / 5-amino-6-(5-phosphoribosylamino)uracil reductase: ribD (A593_16215).
(3) 5-Amino-6-(5'-phosphoribosylamino)uracil <=> 5-Amino-6-(5'-phospho-D-ribitylamino)uracil. 5-Amino-6-(5'-phospho-D-ribitylamino)uracil + NADP+ <=> 5-Amino-6-(5'-phosphoribosylamino)uracil + NADPH + H+ (R03458, EC 1.1.1.193). Catalysed by diaminohydroxyphosphoribosylaminopyrimidine deaminase / 5-amino-6-(5-phosphoribosylamino)uracil reductase: ribD.
(4) 5-Amino-6-(5'-phospho-D-ribitylamino)uracil <=> 5-Amino-6-(1-D-ribitylamino)uracil. 5-Amino-6-(5'-phospho-D-ribitylamino)uracil + H2O <=> 5-Amino-6-(1-D-ribitylamino)uracil + Orthophosphate (R07280, EC 3.1.3.104). Catalysed by FMN hydrolase / 5-amino-6-(5-phospho-D-ribitylamino)uracil phosphatase: A593_18885; FMN hydrolase / 5-amino-6-(5-phospho-D-ribitylamino)uracil phosphatase: A593_11665.
(5) New starting compound: D-Ribulose 5-phosphate <=> L-3,4-Dihydroxybutan-2-one 4-phosphate. D-Ribulose 5-phosphate <=> L-3,4-Dihydroxybutan-2-one 4-phosphate + Formate (R07281, EC 4.1.99.12). Catalysed by 3,4-dihydroxy 2-butanone 4-phosphate synthase: ribB (A593_07320).
(6) 5-Amino-6-(1-D-ribitylamino)uracil + L-3,4-Dihydroxybutan-2-one 4-phosphate <=> 6,7-Dimethyl-8-(D-ribityl)lumazine. 5-Amino-6-(1-D-ribitylamino)uracil + L-3,4-Dihydroxybutan-2-one 4-phosphate <=> 6,7-Dimethyl-8-(D-ribityl)lumazine + 2 H2O + Orthophosphate (R04457, EC 2.5.1.78). Catalysed by 6,7-dimethyl-8-ribityllumazine synthase: ribH (A593_16220).
(7) 6,7-Dimethyl-8-(D-ribityl)lumazine <=> Riboflavin. 2 6,7-Dimethyl-8-(D-ribityl)lumazine <=> Riboflavin + 5-Amino-6-(1-D-ribitylamino)uracil (R00066, EC 2.5.1.9). Catalysed by riboflavin synthase: A593_24885.
(8) Riboflavin <=> FMN. ATP + Riboflavin <=> ADP + FMN (R00549, EC 2.7.1.26). Catalysed by riboflavin kinase / FMN adenylyltransferase: A593_14445.
(9) FMN <=> FAD. ATP + FMN <=> Diphosphate + FAD (R00161, EC 2.7.7.2). Catalysed by riboflavin kinase / FMN adenylyltransferase: A593_14445.

Menaquinone biosynthesis, chorismate (+ polyprenyl-PP) => menaquinol (module M00116, complete in this genome)
(1) Chorismate <=> Isochorismate (R01717, EC 5.4.4.2). Catalysed by isochorismate synthase: A593_17515; menaquinone-specific isochorismate synthase: A593_03180.
(2) Isochorismate <=> 2-Succinyl-5-enolpyruvyl-6-hydroxy-3-cyclohexene-1-carboxylate. Isochorismate + 2-Oxoglutarate <=> 2-Succinyl-5-enolpyruvyl-6-hydroxy-3-cyclohexene-1-carboxylate + CO2 (R08165, EC 2.2.1.9). Catalysed by 2-succinyl-5-enolpyruvyl-6-hydroxy-3-cyclohexene-1-carboxylate synthase: A593_03175.
(3) 2-Succinyl-5-enolpyruvyl-6-hydroxy-3-cyclohexene-1-carboxylate <=> (1R,6R)-6-Hydroxy-2-succinylcyclohexa-2,4-diene-1-carboxylate. 2-Succinyl-5-enolpyruvyl-6-hydroxy-3-cyclohexene-1-carboxylate <=> (1R,6R)-6-Hydroxy-2-succinylcyclohexa-2,4-diene-1-carboxylate + Pyruvate (R08166, EC 4.2.99.20). Catalysed by 2-succinyl-6-hydroxy-2,4-cyclohexadiene-1-carboxylate synthase: A593_03170.
(4) (1R,6R)-6-Hydroxy-2-succinylcyclohexa-2,4-diene-1-carboxylate <=> 2-Succinylbenzoate. 2-Succinylbenzoate + H2O <=> (1R,6R)-6-Hydroxy-2-succinylcyclohexa-2,4-diene-1-carboxylate (R04031, EC 4.2.1.113). Catalysed by o-succinylbenzoate synthase: A593_03160.
(5) 2-Succinylbenzoate <=> 2-Succinylbenzoyl-CoA. ATP + 2-Succinylbenzoate + CoA <=> AMP + Diphosphate + 2-Succinylbenzoyl-CoA (R04030, EC 6.2.1.26). Catalysed by o-succinylbenzoate---CoA ligase: A593_03155.
(6) 2-Succinylbenzoyl-CoA <=> 1,4-Dihydroxy-2-naphthoyl-CoA. 2-Succinylbenzoyl-CoA <=> 1,4-Dihydroxy-2-naphthoyl-CoA + H2O (R07263, EC 4.1.3.36). Catalysed by naphthoate synthase: A593_03165.
(7) 1,4-Dihydroxy-2-naphthoyl-CoA <=> 1,4-Dihydroxy-2-naphthoate. 1,4-Dihydroxy-2-naphthoyl-CoA + H2O <=> 1,4-Dihydroxy-2-naphthoate + CoA (R07262, EC 3.1.2.28). Catalysed by 1,4-dihydroxy-2-naphthoyl-CoA hydrolase: A593_00350.
(8) 1,4-Dihydroxy-2-naphthoate + all-trans-Polyprenyl diphosphate <=> Demethylmenaquinol. all-trans-Polyprenyl diphosphate + 1,4-Dihydroxy-2-naphthoate <=> Demethylmenaquinol + Diphosphate + CO2 (R10757, EC 2.5.1.74). Catalysed by 1,4-dihydroxy-2-naphthoate polyprenyltransferase: A593_11260.
(9) Demethylmenaquinol <=> Menaquinol. Demethylmenaquinol + S-Adenosyl-L-methionine <=> Menaquinol + S-Adenosyl-L-homocysteine (R09736, EC 2.1.1.163). Catalysed by demethylmenaquinone methyltransferase / 2-methoxy-6-polyprenyl-1,4-benzoquinol methylase: ubiE (A593_11755).

Ubiquinone biosynthesis, prokaryotes, chorismate (+ polyprenyl-PP) => ubiquinol (module M00117, complete in this genome)
(1) Chorismate <=> 4-Hydroxybenzoate. 4-Hydroxybenzoate + Pyruvate <=> Chorismate (R01302, EC 4.1.3.40). Catalysed by chorismate lyase: ubiC (A593_12215).
(2) 4-Hydroxybenzoate + all-trans-Polyprenyl diphosphate <=> 4-Hydroxy-3-polyprenylbenzoate. all-trans-Polyprenyl diphosphate + 4-Hydroxybenzoate <=> 4-Hydroxy-3-polyprenylbenzoate + Diphosphate (R05000, EC 2.5.1.39). Catalysed by 4-hydroxybenzoate polyprenyltransferase: ubiA (A593_12220).
